A KEGG organism pathway
Organism: Streptomyces finlayi (Prokaryotes > Bacteria > Actinomycetota > Streptomyces) (part 2 of 8)
Projected from a reference pathway through KEGG orthologs, so not all of it need apply to this organism.

Reaction sequence 10
6. 5-Amino-6-(1-D-ribitylamino)uracil + L-3,4-Dihydroxybutan-2-one 4-phosphate <=> 6,7-Dimethyl-8-(D-ribityl)lumazine. 5-Amino-6-(1-D-ribitylamino)uracil + L-3,4-Dihydroxybutan-2-one 4-phosphate <=> 6,7-Dimethyl-8-(D-ribityl)lumazine + 2 H2O + Orthophosphate (R04457, EC 2.5.1.78). Catalysed by 6,7-dimethyl-8-ribityllumazine synthase: F0344_31305.
7. 6,7-Dimethyl-8-(D-ribityl)lumazine <=> Riboflavin. 2 6,7-Dimethyl-8-(D-ribityl)lumazine <=> Riboflavin + 5-Amino-6-(1-D-ribitylamino)uracil (R00066, EC 2.5.1.9). Catalysed by riboflavin synthase: F0344_31290.
8. Riboflavin <=> FMN. ATP + Riboflavin <=> ADP + FMN (R00549, EC 2.7.1.26). Catalysed by riboflavin kinase / FMN adenylyltransferase: F0344_08390.
9. FMN <=> FAD. ATP + FMN <=> Diphosphate + FAD (R00161, EC 2.7.7.2). Catalysed by riboflavin kinase / FMN adenylyltransferase: F0344_08390.

Reaction sequence 11
1. Oxaloacetate <=> Phosphoenolpyruvate. GTP + Oxaloacetate <=> GDP + Phosphoenolpyruvate + CO2 (R00431, EC 4.1.1.32). Catalysed by phosphoenolpyruvate carboxykinase (GTP): F0344_12250. Alternatively: ITP + Oxaloacetate <=> IDP + Phosphoenolpyruvate + CO2 (R00726, EC 4.1.1.32). Catalysed by phosphoenolpyruvate carboxykinase (GTP): F0344_12250.
2. Phosphoenolpyruvate <=> 2-Phospho-D-glycerate. Reaction R00658 (F0344_21880), as in step 9 of reaction sequence 6.
3. 2-Phospho-D-glycerate <=> 3-Phospho-D-glycerate. Reaction R01518 (F0344_15685, F0344_16515), as in step 8 of reaction sequence 6.
4. 3-Phospho-D-glycerate <=> 3-Phospho-D-glyceroyl phosphate. Reaction R01512 (pgk), as in step 7 of reaction sequence 6.
5. 3-Phospho-D-glyceroyl phosphate <=> D-Glyceraldehyde 3-phosphate. Reaction R01061 (F0344_02545, gap), as in step 6 of reaction sequence 6.
6. D-Glyceraldehyde 3-phosphate <=> Glycerone phosphate. Reaction R01015 (F0344_28690), as in step 5 of reaction sequence 6.
7. Glycerone phosphate + D-Glyceraldehyde 3-phosphate <=> D-Fructose 1,6-bisphosphate. Reaction R01068 (F0344_02385, fbaA), as in step 4 of reaction sequence 6.
8. D-Fructose 1,6-bisphosphate <=> D-Fructose 6-phosphate. D-Fructose 1,6-bisphosphate + H2O <=> D-Fructose 6-phosphate + Orthophosphate (R00762, EC 3.1.3.11). Catalysed by fructose-1,6-bisphosphatase II: glpX (F0344_11800).

Reaction sequence 12
1. D-Glyceraldehyde 3-phosphate + Pyruvate <=> 1-Deoxy-D-xylulose 5-phosphate. Pyruvate + D-Glyceraldehyde 3-phosphate <=> 1-Deoxy-D-xylulose 5-phosphate + CO2 (R05636, EC 2.2.1.7). Catalysed by 1-deoxy-D-xylulose-5-phosphate synthase: dxs (F0344_02675), dxs (F0344_05580).
2. 1-Deoxy-D-xylulose 5-phosphate <=> 2-C-Methyl-D-erythritol 4-phosphate. 2-C-Methyl-D-erythritol 4-phosphate + NADP+ <=> 1-Deoxy-D-xylulose 5-phosphate + NADPH + H+ (R05688, EC 1.1.1.267). Catalysed by 1-deoxy-D-xylulose-5-phosphate reductoisomerase: F0344_08475.
3. 2-C-Methyl-D-erythritol 4-phosphate <=> 4-(Cytidine 5'-diphospho)-2-C-methyl-D-erythritol. 2-C-Methyl-D-erythritol 4-phosphate + CTP <=> 4-(Cytidine 5'-diphospho)-2-C-methyl-D-erythritol + Diphosphate (R05633, EC 2.7.7.60). Catalysed by 2-C-methyl-D-erythritol 4-phosphate cytidylyltransferase: F0344_15645.
4. 4-(Cytidine 5'-diphospho)-2-C-methyl-D-erythritol <=> 2-Phospho-4-(cytidine 5'-diphospho)-2-C-methyl-D-erythritol. 4-(Cytidine 5'-diphospho)-2-C-methyl-D-erythritol + ATP <=> 2-Phospho-4-(cytidine 5'-diphospho)-2-C-methyl-D-erythritol + ADP (R05634, EC 2.7.1.148). Catalysed by 4-diphosphocytidyl-2-C-methyl-D-erythritol kinase: F0344_21650.
5. 2-Phospho-4-(cytidine 5'-diphospho)-2-C-methyl-D-erythritol <=> 2-C-Methyl-D-erythritol 2,4-cyclodiphosphate. 2-Phospho-4-(cytidine 5'-diphospho)-2-C-methyl-D-erythritol <=> 2-C-Methyl-D-erythritol 2,4-cyclodiphosphate + CMP (R05637, EC 4.6.1.12). Catalysed by 2-C-methyl-D-erythritol 2,4-cyclodiphosphate synthase: F0344_15640.
6. 2-C-Methyl-D-erythritol 2,4-cyclodiphosphate <=> 1-Hydroxy-2-methyl-2-butenyl 4-diphosphate. 2-C-Methyl-D-erythritol 2,4-cyclodiphosphate + 2 Reduced ferredoxin <=> 1-Hydroxy-2-methyl-2-butenyl 4-diphosphate + H2O + 2 Oxidized ferredoxin (R08689, EC 1.17.7.1). Catalysed by (E)-4-hydroxy-3-methylbut-2-enyl-diphosphate synthase: ispG (F0344_08465). Alternatively: 1-Hydroxy-2-methyl-2-butenyl 4-diphosphate + H2O + Oxidized flavodoxin <=> 2-C-Methyl-D-erythritol 2,4-cyclodiphosphate + Reduced flavodoxin (R10859, EC 1.17.7.3). Catalysed by (E)-4-hydroxy-3-methylbut-2-enyl-diphosphate synthase: ispG.
7. 1-Hydroxy-2-methyl-2-butenyl 4-diphosphate <=> Isopentenyl diphosphate. 1-Hydroxy-2-methyl-2-butenyl 4-diphosphate + 2 Reduced ferredoxin + 2 H+ <=> Isopentenyl diphosphate + 2 Oxidized ferredoxin + H2O (R05884, EC 1.17.7.4). Catalysed by 4-hydroxy-3-methylbut-2-en-1-yl diphosphate reductase: F0344_11765.
8. Isopentenyl diphosphate <=> Dimethylallyl diphosphate (R01123, EC 5.3.3.2). Catalysed by isopentenyl-diphosphate Delta-isomerase: F0344_02765.

Reaction sequence 13
1. L-Glutamyl-tRNA(Glu) <=> (S)-4-Amino-5-oxopentanoate. Reaction R04109 (F0344_20580), as in step 2 of reaction sequence 7.
2. (S)-4-Amino-5-oxopentanoate <=> 5-Aminolevulinate. Reaction R02272 (hemL), as in step 3 of reaction sequence 7.
3. 5-Aminolevulinate <=> Porphobilinogen. Reaction R00036 (hemB), as in step 4 of reaction sequence 7.
4. Porphobilinogen <=> Hydroxymethylbilane. Reaction R00084 (hemC), as in step 5 of reaction sequence 7.
5. Hydroxymethylbilane <=> Uroporphyrinogen III. Reaction R03165 (F0344_22615, F0344_20590), as in step 6 of reaction sequence 7.
6. Uroporphyrinogen III <=> Coproporphyrinogen III. Reaction R03197 (hemE), as in step 7 of reaction sequence 7.
7. Coproporphyrinogen III <=> Coproporphyrin III. Coproporphyrinogen III + 3 Oxygen <=> Coproporphyrin III + 3 Hydrogen peroxide (R04178, EC 1.3.3.15). Catalysed by protoporphyrinogen/coproporphyrinogen III oxidase: hemG.
8. Coproporphyrin III <=> Fe-coproporphyrin III. Fe-coproporphyrin III + 2 H+ <=> Coproporphyrin III + Fe2+ (R11329, EC 4.99.1.9). Catalysed by protoporphyrin/coproporphyrin ferrochelatase: F0344_06885.
9. Fe-coproporphyrin III <=> Heme. Fe-coproporphyrin III + 2 Hydrogen peroxide <=> Heme + 2 CO2 + 4 H2O (R11522, EC 1.3.98.5). Catalysed by hydrogen peroxide-dependent heme synthase: F0344_05505.

Reaction sequence 14
1. ADP <=> dADP. dADP + Thioredoxin disulfide + H2O <=> Thioredoxin + ADP (R02017, EC 1.17.4.1). Catalysed by ribonucleoside-diphosphate reductase alpha chain: F0344_07120, F0344_10830; ribonucleoside-diphosphate reductase beta chain: F0344_10835.
2. dADP <=> dATP. ATP + dADP <=> ADP + dATP (R01137, EC 2.7.4.6). Catalysed by nucleoside-diphosphate kinase: F0344_07495, F0344_24920.
3. New starting compound: GDP <=> dGDP. dGDP + Thioredoxin disulfide + H2O <=> GDP + Thioredoxin (R02019, EC 1.17.4.1). Catalysed by ribonucleoside-diphosphate reductase alpha chain: F0344_07120, F0344_10830; ribonucleoside-diphosphate reductase beta chain: F0344_10835.
4. dGDP <=> dGTP. ATP + dGDP <=> ADP + dGTP (R01857, EC 2.7.4.6). Catalysed by nucleoside-diphosphate kinase: F0344_07495, F0344_24920.
5. New starting compound: CDP <=> dCDP. dCDP + Thioredoxin disulfide + H2O <=> Thioredoxin + CDP (R02024, EC 1.17.4.1). Catalysed by ribonucleoside-diphosphate reductase alpha chain: F0344_07120, F0344_10830; ribonucleoside-diphosphate reductase beta chain: F0344_10835.
6. dCDP <=> dCTP. ATP + dCDP <=> ADP + dCTP (R02326, EC 2.7.4.6). Catalysed by nucleoside-diphosphate kinase: F0344_07495, F0344_24920.
7. New starting compound: UDP <=> dUDP. dUDP + Thioredoxin disulfide + H2O <=> Thioredoxin + UDP (R02018, EC 1.17.4.1). Catalysed by ribonucleoside-diphosphate reductase alpha chain: F0344_07120, F0344_10830; ribonucleoside-diphosphate reductase beta chain: F0344_10835.
8. dUDP <=> dUTP. ATP + dUDP <=> ADP + dUTP (R02331, EC 2.7.4.6). Catalysed by nucleoside-diphosphate kinase: F0344_07495, F0344_24920.

Reaction sequence 15
1. L-Glutamyl-tRNA(Glu) <=> (S)-4-Amino-5-oxopentanoate. Reaction R04109 (F0344_20580), as in step 2 of reaction sequence 7.
2. (S)-4-Amino-5-oxopentanoate <=> 5-Aminolevulinate. Reaction R02272 (hemL), as in step 3 of reaction sequence 7.
3. 5-Aminolevulinate <=> Porphobilinogen. Reaction R00036 (hemB), as in step 4 of reaction sequence 7.
4. Porphobilinogen <=> Hydroxymethylbilane. Reaction R00084 (hemC), as in step 5 of reaction sequence 7.
5. Hydroxymethylbilane <=> Uroporphyrinogen III. Reaction R03165 (F0344_22615, F0344_20590), as in step 6 of reaction sequence 7.
6. Uroporphyrinogen III <=> Precorrin 2. 2 S-Adenosyl-L-methionine + Uroporphyrinogen III <=> 2 S-Adenosyl-L-homocysteine + Precorrin 2 (R03194, EC 2.1.1.107). Catalysed by uroporphyrin-III C-methyltransferase / precorrin-2 dehydrogenase / sirohydrochlorin ferrochelatase: cobA (F0344_30775); uroporphyrinogen III methyltransferase / synthase: F0344_20590.
7. Precorrin 2 <=> Sirohydrochlorin. Precorrin 2 + NAD+ <=> Sirohydrochlorin + NADH + H+ (R03947, EC 1.3.1.76). Catalysed by uroporphyrin-III C-methyltransferase / precorrin-2 dehydrogenase / sirohydrochlorin ferrochelatase: cobA.
8. Sirohydrochlorin <=> Siroheme. Siroheme + 2 H+ <=> Fe2+ + Sirohydrochlorin (R02864, EC 4.99.1.4). Catalysed by uroporphyrin-III C-methyltransferase / precorrin-2 dehydrogenase / sirohydrochlorin ferrochelatase: cobA.

Reaction sequence 16
1. D-Fructose 6-phosphate <=> D-Glucosamine 6-phosphate. L-Glutamine + D-Fructose 6-phosphate <=> L-Glutamate + D-Glucosamine 6-phosphate (R00768, EC 2.6.1.16). Catalysed by glutamine---fructose-6-phosphate transaminase (isomerizing): glmS (F0344_13755), glmS (F0344_23415).
2. D-Glucosamine 6-phosphate <=> alpha-D-Glucosamine 1-phosphate. alpha-D-Glucosamine 1-phosphate <=> D-Glucosamine 6-phosphate (R02060, EC 5.4.2.10). Catalysed by phosphoglucosamine mutase: F0344_13780.
3. alpha-D-Glucosamine 1-phosphate <=> N-Acetyl-alpha-D-glucosamine 1-phosphate. Acetyl-CoA + alpha-D-Glucosamine 1-phosphate <=> CoA + N-Acetyl-alpha-D-glucosamine 1-phosphate (R05332, EC 2.3.1.157). Catalysed by bifunctional UDP-N-acetylglucosamine pyrophosphorylase / glucosamine-1-phosphate N-acetyltransferase: glmU (F0344_21750).
4. N-Acetyl-alpha-D-glucosamine 1-phosphate <=> UDP-N-acetyl-alpha-D-glucosamine. UTP + N-Acetyl-alpha-D-glucosamine 1-phosphate <=> Diphosphate + UDP-N-acetyl-alpha-D-glucosamine (R00416, EC 2.7.7.23). Catalysed by bifunctional UDP-N-acetylglucosamine pyrophosphorylase / glucosamine-1-phosphate N-acetyltransferase: glmU.
5. UDP-N-acetyl-alpha-D-glucosamine <=> UDP-N-acetyl-3-(1-carboxyvinyl)-D-glucosamine. Phosphoenolpyruvate + UDP-N-acetyl-alpha-D-glucosamine <=> UDP-N-acetyl-3-(1-carboxyvinyl)-D-glucosamine + Orthophosphate (R00660, EC 2.5.1.7). Catalysed by UDP-N-acetylglucosamine 1-carboxyvinyltransferase: F0344_05670, murA (F0344_22660).
6. UDP-N-acetyl-3-(1-carboxyvinyl)-D-glucosamine <=> UDP-N-acetylmuramate. UDP-N-acetylmuramate + NAD+ <=> UDP-N-acetyl-3-(1-carboxyvinyl)-D-glucosamine + NADH + H+ (R03191, EC 1.3.1.98). Catalysed by UDP-N-acetylmuramate dehydrogenase: F0344_14070. Alternatively: UDP-N-acetylmuramate + NADP+ <=> UDP-N-acetyl-3-(1-carboxyvinyl)-D-glucosamine + NADPH + H+ (R03192, EC 1.3.1.98). Catalysed by UDP-N-acetylmuramate dehydrogenase: F0344_14070.

Reaction sequence 17
1. L-Aspartate <=> Iminoaspartate. L-Aspartate + Oxygen <=> Iminoaspartate + Hydrogen peroxide (R00481, EC 1.4.3.16). Catalysed by L-aspartate oxidase: F0344_20300.
2. Iminoaspartate <=> Quinolinate. Quinolinate + 2 H2O + Orthophosphate <=> Iminoaspartate + Glycerone phosphate (R04292, EC 2.5.1.72). Catalysed by quinolinate synthase: nadA (F0344_27580).
3. Quinolinate <=> Nicotinate D-ribonucleotide. Nicotinate D-ribonucleotide + Diphosphate + CO2 <=> Quinolinate + 5-Phospho-alpha-D-ribose 1-diphosphate (R03348, EC 2.4.2.19). Catalysed by nicotinate-nucleotide pyrophosphorylase (carboxylating): F0344_20305.
4. Nicotinate D-ribonucleotide <=> Deamino-NAD+. ATP + Nicotinate D-ribonucleotide <=> Diphosphate + Deamino-NAD+ (R03005, EC 2.7.7.1, 2.7.7.18). Catalysed by nicotinate-nucleotide adenylyltransferase: F0344_25120; HTH-type transcriptional regulator, transcriptional repressor of NAD biosynthesis genes: F0344_29565.
5. Deamino-NAD+ <=> NAD+. ATP + Deamino-NAD+ + Ammonia <=> AMP + Diphosphate + NAD+ (R00189, EC 6.3.1.5). Catalysed by NAD+ synthase: nadE (F0344_00825). Alternatively: ATP + Deamino-NAD+ + L-Glutamine + H2O <=> AMP + Diphosphate + NAD+ + L-Glutamate (R00257, EC 6.3.5.1). Catalysed by NAD+ synthase (glutamine-hydrolysing): F0344_27135.

Reaction sequence 18
1. L-Aspartate <=> 4-Phospho-L-aspartate. Reaction R00480 (F0344_19105), as in step 1 of reaction sequence 9.
2. 4-Phospho-L-aspartate <=> L-Aspartate 4-semialdehyde. Reaction R02291 (F0344_19110, F0344_24755), as in step 2 of reaction sequence 9.
3. L-Aspartate 4-semialdehyde <=> L-Homoserine. L-Homoserine + NAD+ <=> L-Aspartate 4-semialdehyde + NADH + H+ (R01773, EC 1.1.1.3). Catalysed by homoserine dehydrogenase: F0344_10020. Alternatively: L-Homoserine + NADP+ <=> L-Aspartate 4-semialdehyde + NADPH + H+ (R01775, EC 1.1.1.3). Catalysed by homoserine dehydrogenase: F0344_10020.
4. L-Homoserine <=> O-Phospho-L-homoserine. ATP + L-Homoserine <=> ADP + O-Phospho-L-homoserine (R01771, EC 2.7.1.39). Catalysed by homoserine kinase: F0344_10010.
5. O-Phospho-L-homoserine <=> L-Threonine. O-Phospho-L-homoserine + H2O <=> L-Threonine + Orthophosphate (R01466, EC 4.2.3.1). Catalysed by threonine synthase: F0344_10015, F0344_11615, F0344_15325.

Reaction sequence 19
1. L-Arginine + D-Glyceraldehyde 3-phosphate <=> L-N2-(2-Carboxyethyl)arginine. D-Glyceraldehyde 3-phosphate + L-Arginine <=> L-N2-(2-Carboxyethyl)arginine + Orthophosphate (R05465, EC 2.5.1.66). Catalysed by N2-(2-carboxyethyl)arginine synthase: F0344_21150.
2. L-N2-(2-Carboxyethyl)arginine <=> Deoxyguanidinoproclavaminic acid. L-N2-(2-Carboxyethyl)arginine + ATP <=> Deoxyguanidinoproclavaminic acid + AMP + Diphosphate (R05467, EC 6.3.3.4). Catalysed by (carboxyethyl)arginine beta-lactam-synthase: F0344_21145.
3. Deoxyguanidinoproclavaminic acid <=> Guanidinoproclavaminic acid. Deoxyguanidinoproclavaminic acid + 2-Oxoglutarate + Oxygen <=> Guanidinoproclavaminic acid + Succinate + CO2 (R05466, EC 1.14.11.21). Catalysed by clavaminate synthase: F0344_21135.
4. Guanidinoproclavaminic acid <=> Proclavaminic acid. Guanidinoproclavaminic acid + H2O <=> Proclavaminic acid + Urea (R05357, EC 3.5.3.22). Catalysed by proclavaminate amidinohydrolase: speB (F0344_21140).
5. Proclavaminic acid <=> Dihydroclavaminic acid. Proclavaminic acid + Oxygen + 2-Oxoglutarate <=> Dihydroclavaminic acid + CO2 + Succinate + H2O (R05468, EC 1.14.11.21). Catalysed by clavaminate synthase: F0344_21135.
6. Dihydroclavaminic acid <=> Clavaminic acid. Dihydroclavaminic acid + Oxygen + 2-Oxoglutarate <=> Clavaminic acid + Succinate + CO2 + H2O (R05469, EC 1.14.11.21). Catalysed by clavaminate synthase: F0344_21135.

Reaction sequence 20 (genes listed for only part of it)
1. Geranylgeranyl diphosphate <=> Prephytoene diphosphate. 2 Geranylgeranyl diphosphate <=> Diphosphate + Prephytoene diphosphate (R02065, EC 2.5.1.32). Catalysed by 15-cis-phytoene synthase: F0344_01100, hpnD (F0344_02705).
2. Prephytoene diphosphate <=> 15-cis-Phytoene. Prephytoene diphosphate <=> Diphosphate + 15-cis-Phytoene (R04218, EC 2.5.1.32). Catalysed by 15-cis-phytoene synthase: F0344_01100, hpnD.
3. 15-cis-Phytoene <=> 15,9'-dicis-Phytofluene. Reaction R09653. No gene is listed for this step.
4. 15,9'-dicis-Phytofluene <=> 9,15,9'-tricis-zeta-Carotene. Reaction R09654. No gene is listed for this step.
5. 9,15,9'-tricis-zeta-Carotene <=> 9,9'-dicis-zeta-Carotene. Reaction R09655. No gene is listed for this step.
6. 9,9'-dicis-zeta-Carotene <=> 7,9,9'-tricis-Neurosporene. Reaction R09656. No gene is listed for this step.
7. 7,9,9'-tricis-Neurosporene <=> 7,9,7',9'-tetracis-Lycopene. Reaction R09658. No gene is listed for this step.
8. 7,9,7',9'-tetracis-Lycopene <=> Lycopene. Reaction R07512. No gene is listed for this step.
9. From the product of step 2: 15-cis-Phytoene <=> all-trans-Phytofluene. 15-cis-Phytoene + Acceptor <=> all-trans-Phytofluene + Reduced acceptor (R09692, EC 1.3.99.28, 1.3.99.29, 1.3.99.31). Catalysed by phytoene desaturase: crtI (F0344_01095).
10. all-trans-Phytofluene <=> all-trans-zeta-Carotene. all-trans-Phytofluene + Acceptor <=> all-trans-zeta-Carotene + Reduced acceptor (R04787, EC 1.3.99.28, 1.3.99.29, 1.3.99.31). Catalysed by phytoene desaturase: crtI.
11. all-trans-zeta-Carotene <=> all-trans-Neurosporene. all-trans-zeta-Carotene + Reduced acceptor + Oxygen <=> all-trans-Neurosporene + 2 H2O + Acceptor (R04798, EC 1.3.99.26, 1.3.99.28, 1.3.99.31). Catalysed by phytoene desaturase: crtI.
12. all-trans-Neurosporene <=> Lycopene. all-trans-Neurosporene + Reduced acceptor + Oxygen <=> Lycopene + Acceptor + 2 H2O (R04800, EC 1.3.99.26, 1.3.99.31). Catalysed by phytoene desaturase: crtI.

Reaction sequence 21
1. Xanthine <=> Urate. Xanthine + NAD+ + H2O <=> Urate + NADH + H+ (R02103, EC 1.17.1.4). Catalysed by xanthine dehydrogenase small subunit: F0344_32005; xanthine dehydrogenase large subunit: xdhB (F0344_32000).
2. Urate <=> 5-Hydroxyisourate. Urate + Oxygen + H2O <=> 5-Hydroxyisourate + Hydrogen peroxide (R02106, EC 1.7.3.3). Catalysed by urate oxidase: pucL (F0344_04425).
3. 5-Hydroxyisourate <=> 5-Hydroxy-2-oxo-4-ureido-2,5-dihydro-1H-imidazole-5-carboxylate. 5-Hydroxyisourate + H2O <=> 5-Hydroxy-2-oxo-4-ureido-2,5-dihydro-1H-imidazole-5-carboxylate (R06601, EC 3.5.2.17). Catalysed by 5-hydroxyisourate hydrolase: uraH (F0344_04430).
4. 5-Hydroxy-2-oxo-4-ureido-2,5-dihydro-1H-imidazole-5-carboxylate <=> (S)-Allantoin. 5-Hydroxy-2-oxo-4-ureido-2,5-dihydro-1H-imidazole-5-carboxylate <=> (S)-Allantoin + CO2 (R06604, EC 4.1.1.97). Catalysed by 2-oxo-4-hydroxy-4-carboxy-5-ureidoimidazoline decarboxylase: uraD (F0344_04435), F0344_13195.
5. (S)-Allantoin <=> Allantoate. (S)-Allantoin + H2O <=> Allantoate (R02425, EC 3.5.2.5). Catalysed by allantoinase: allB (F0344_04360).
6. Allantoate <=> Urea. Allantoate + H2O <=> (S)-Ureidoglycolate + Urea (R02422, EC 3.5.3.4). Catalysed by allantoicase: alc (F0344_04355).

Reaction sequence 22
1. UDP <=> dUDP. Reaction R02018 (F0344_07120, F0344_10830, F0344_10835), as in step 7 of reaction sequence 14.
2. dUDP <=> dUTP. Reaction R02331 (F0344_07495, F0344_24920), as in step 8 of reaction sequence 14.
3. dUTP <=> dUMP. dUTP + H2O <=> dUMP + Diphosphate (R02100, EC 3.6.1.23). Catalysed by dUTP diphosphatase: F0344_06845.
4. dUMP <=> dTMP. 5,10-Methylenetetrahydrofolate + dUMP + NADPH + H+ <=> Tetrahydrofolate + dTMP + NADP+ (R06613, EC 2.1.1.148). Catalysed by thymidylate synthase (FAD): F0344_08275, F0344_12305.
5. dTMP <=> dTDP. ATP + dTMP <=> ADP + dTDP (R02094, EC 2.7.4.9). Catalysed by dTMP kinase: tmk (F0344_19575).
6. dTDP <=> dTTP. ATP + dTDP <=> ADP + dTTP (R02093, EC 2.7.4.6). Catalysed by nucleoside-diphosphate kinase: F0344_07495, F0344_24920.

Reaction sequence 23 (genes listed for only part of it)
1. AMP <=> IMP. Reaction R00181. No gene is listed for this step.
2. IMP <=> Inosine. IMP + H2O <=> Inosine + Orthophosphate (R01126, EC 3.1.3.5). Catalysed by 5'-nucleotidase: F0344_15935; 5'-nucleotidase: F0344_23185.
3. From the substrate of step 1: AMP <=> Adenosine. AMP + H2O <=> Adenosine + Orthophosphate (R00183, EC 3.1.3.5). Catalysed by 5'-nucleotidase: F0344_15935; 5'-nucleotidase: F0344_23185.
4. Adenosine <=> Inosine. Adenosine + H2O <=> Inosine + Ammonia (R01560, EC 3.5.4.4). Catalysed by adenosine deaminase: F0344_12925, F0344_14065; purine-nucleoside/S-methyl-5'-thioadenosine phosphorylase / adenosine deaminase: pgeF (F0344_27975).
5. Inosine <=> Hypoxanthine. Inosine + Orthophosphate <=> Hypoxanthine + alpha-D-Ribose 1-phosphate (R01863, EC 2.4.2.1). Catalysed by purine-nucleoside phosphorylase: F0344_12845; purine-nucleoside/S-methyl-5'-thioadenosine phosphorylase / adenosine deaminase: pgeF.
6. Hypoxanthine <=> Xanthine. Hypoxanthine + NAD+ + H2O <=> Xanthine + NADH + H+ (R01768, EC 1.17.1.4). Catalysed by xanthine dehydrogenase small subunit: F0344_32005; xanthine dehydrogenase large subunit: xdhB.
7. Xanthine <=> Urate. Reaction R02103 (F0344_32005, xdhB), as in step 1 of reaction sequence 21.

Reaction sequence 24
1. Chorismate <=> 3-[(1-Carboxyvinyl)oxy]benzoate. Chorismate <=> 3-[(1-Carboxyvinyl)oxy]benzoate + H2O (R10666, EC 4.2.1.151). Catalysed by chorismate dehydratase: F0344_14485.
2. 3-[(1-Carboxyvinyl)oxy]benzoate <=> 6-Amino-6-deoxyfutalosine. S-Adenosyl-L-methionine + 3-[(1-Carboxyvinyl)oxy]benzoate + H2O <=> 6-Amino-6-deoxyfutalosine + L-Methionine + HCO3- (R10667, EC 2.5.1.120). Catalysed by aminodeoxyfutalosine synthase: mqnE (F0344_20825).
3. 6-Amino-6-deoxyfutalosine <=> Futalosine. 6-Amino-6-deoxyfutalosine + H2O <=> Futalosine + Ammonia (R10695, EC 3.5.4.40). Catalysed by aminodeoxyfutalosine deaminase: F0344_08595.
4. Futalosine <=> Dehypoxanthine futalosine. Futalosine + H2O <=> Dehypoxanthine futalosine + Hypoxanthine (R08587, EC 3.2.2.26). Catalysed by futalosine hydrolase: F0344_15110.
5. Dehypoxanthine futalosine <=> Cyclic dehypoxanthine futalosine. Dehypoxanthine futalosine + S-Adenosyl-L-methionine <=> Cyclic dehypoxanthine futalosine + 5'-Deoxyadenosine + L-Methionine (R08588, EC 1.21.98.1). Catalysed by cyclic dehypoxanthinyl futalosine synthase: mqnC (F0344_14475).
6. Cyclic dehypoxanthine futalosine <=> 1,4-Dihydroxy-6-naphthoate. Cyclic dehypoxanthine futalosine <=> 1,4-Dihydroxy-6-naphthoate + Glycerone (R08589, EC 4.1.99.29). Catalysed by 5,8-dihydroxy-2-naphthoate synthase: F0344_15115.

Reaction sequence 25
1. Ammonia <=> L-Glutamine. ATP + L-Glutamate + Ammonia <=> ADP + Orthophosphate + L-Glutamine (R00253, EC 6.3.1.2). Catalysed by glutamine synthetase: F0344_19700, glnA (F0344_27165), F0344_27360, glnA (F0344_27435), F0344_30420.
2. L-Glutamine <=> Carbamoyl phosphate. 2 ATP + L-Glutamine + HCO3- + H2O <=> 2 ADP + Orthophosphate + L-Glutamate + Carbamoyl phosphate (R00575, EC 6.3.5.5). Catalysed by carbamoyl-phosphate synthase large subunit: carB (F0344_31165); carbamoyl-phosphate synthase small subunit: carA (F0344_31160).
3. Carbamoyl phosphate <=> L-Citrulline. Carbamoyl phosphate + L-Ornithine <=> Orthophosphate + L-Citrulline (R01398, EC 2.1.3.3). Catalysed by ornithine carbamoyltransferase: argF (F0344_01005), argF (F0344_06175).
4. L-Citrulline <=> N-(L-Arginino)succinate. ATP + L-Citrulline + L-Aspartate <=> AMP + Diphosphate + N-(L-Arginino)succinate (R01954, EC 6.3.4.5). Catalysed by argininosuccinate synthase: F0344_30685.
5. N-(L-Arginino)succinate <=> L-Arginine. N-(L-Arginino)succinate <=> Fumarate + L-Arginine (R01086, EC 4.3.2.1). Catalysed by argininosuccinate lyase: argH (F0344_30690).
6. L-Arginine <=> CO2 + Ammonia. L-Arginine + 2 H2O <=> L-Ornithine + CO2 + 2 Ammonia (R13308, EC 3.5.3.27). Catalysed by arginine dihydrolase: F0344_06610.

Reaction sequence 26
1. L-Glutamate <=> N-Acetyl-L-glutamate. Acetyl-CoA + L-Glutamate <=> CoA + N-Acetyl-L-glutamate (R00259, EC 2.3.1.1). Catalysed by amino-acid N-acetyltransferase: F0344_20330; glutamate N-acetyltransferase / amino-acid N-acetyltransferase: argJ (F0344_21280), argJ (F0344_30650); N-acetylglutamate synthase: F0344_11365.
2. N-Acetyl-L-glutamate <=> N-Acetyl-L-glutamate 5-phosphate. ATP + N-Acetyl-L-glutamate <=> ADP + N-Acetyl-L-glutamate 5-phosphate (R02649, EC 2.7.2.8). Catalysed by acetylglutamate kinase: argB (F0344_30655).
3. N-Acetyl-L-glutamate 5-phosphate <=> N-Acetyl-L-glutamate 5-semialdehyde. N-Acetyl-L-glutamate 5-semialdehyde + Orthophosphate + NADP+ <=> N-Acetyl-L-glutamate 5-phosphate + NADPH + H+ (R03443, EC 1.2.1.38). Catalysed by N-acetyl-gamma-glutamyl-phosphate reductase: F0344_30645.
4. N-Acetyl-L-glutamate 5-semialdehyde <=> N-Acetylornithine. N-Acetylornithine + 2-Oxoglutarate <=> N-Acetyl-L-glutamate 5-semialdehyde + L-Glutamate (R02283, EC 2.6.1.11). Catalysed by acetylornithine/N-succinyldiaminopimelate aminotransferase: F0344_30660.
5. N-Acetylornithine <=> L-Ornithine. N-Acetylornithine + L-Glutamate <=> L-Ornithine + N-Acetyl-L-glutamate (R02282, EC 2.3.1.35). Catalysed by glutamate N-acetyltransferase / amino-acid N-acetyltransferase: argJ.

Reaction sequence 27
1. IMP <=> Xanthosine 5'-phosphate. IMP + NAD+ + H2O <=> Xanthosine 5'-phosphate + NADH + H+ (R01130, EC 1.1.1.205). Catalysed by IMP dehydrogenase: F0344_13610, guaB (F0344_13615).
2. Xanthosine 5'-phosphate <=> GMP. ATP + Xanthosine 5'-phosphate + Ammonia <=> AMP + Diphosphate + GMP (R01230, EC 6.3.5.2). Catalysed by GMP synthase (glutamine-hydrolysing): guaA (F0344_13555). Alternatively: ATP + Xanthosine 5'-phosphate + L-Glutamine + H2O <=> AMP + Diphosphate + GMP + L-Glutamate (R01231, EC 6.3.5.2). Catalysed by GMP synthase (glutamine-hydrolysing): guaA.
3. GMP <=> GDP. ATP + GMP <=> ADP + GDP (R00332, EC 2.7.4.8). Catalysed by guanylate kinase: F0344_31185.
4. GDP <=> GTP. ATP + GDP <=> ADP + GTP (R00330, EC 2.7.4.6). Catalysed by nucleoside-diphosphate kinase: F0344_07495, F0344_24920.

Reaction sequence 28
1. UMP <=> UDP. ATP + UMP <=> ADP + UDP (R00158, EC 2.7.4.22). Catalysed by uridylate kinase: F0344_08680.
2. UDP <=> UTP. ATP + UDP <=> ADP + UTP (R00156, EC 2.7.4.6). Catalysed by nucleoside-diphosphate kinase: F0344_07495, F0344_24920.
3. UTP <=> CTP. ATP + UTP + Ammonia <=> ADP + Orthophosphate + CTP (R00571, EC 6.3.4.2). Catalysed by CTP synthase: F0344_29515. Alternatively: ATP + UTP + L-Glutamine + H2O <=> ADP + Orthophosphate + CTP + L-Glutamate (R00573, EC 6.3.4.2). Catalysed by CTP synthase: F0344_29515.
4. CTP <=> CDP. ATP + CDP <=> ADP + CTP (R00570, EC 2.7.4.6). Catalysed by nucleoside-diphosphate kinase: F0344_07495, F0344_24920.

Reaction sequence 29
1. L-Aspartate <=> 4-Phospho-L-aspartate. Reaction R00480 (F0344_19105), as in step 1 of reaction sequence 9.
2. 4-Phospho-L-aspartate <=> L-Aspartate 4-semialdehyde. Reaction R02291 (F0344_19110, F0344_24755), as in step 2 of reaction sequence 9.
3. L-Aspartate 4-semialdehyde <=> L-2,4-Diaminobutanoate. L-Glutamate + L-Aspartate 4-semialdehyde <=> 2-Oxoglutarate + L-2,4-Diaminobutanoate (R06977, EC 2.6.1.76). Catalysed by diaminobutyrate-2-oxoglutarate transaminase: F0344_07155, ectB (F0344_29045).
4. L-2,4-Diaminobutanoate <=> N(gamma)-Acetyldiaminobutyrate. L-2,4-Diaminobutanoate + Acetyl-CoA <=> N(gamma)-Acetyldiaminobutyrate + CoA (R06978, EC 2.3.1.178). Catalysed by L-2,4-diaminobutyric acid acetyltransferase: ectA (F0344_29050).
5. N(gamma)-Acetyldiaminobutyrate <=> Ectoine. N(gamma)-Acetyldiaminobutyrate <=> H2O + Ectoine (R06979, EC 4.2.1.108). Catalysed by L-ectoine synthase: ectC (F0344_29040).

Reaction sequence 30
1. Pantothenate <=> D-4'-Phosphopantothenate. ATP + Pantothenate <=> ADP + D-4'-Phosphopantothenate (R03018, EC 2.7.1.33). Catalysed by type I pantothenate kinase: F0344_13770; type III pantothenate kinase: F0344_20310.
2. D-4'-Phosphopantothenate <=> (R)-4'-Phosphopantothenoyl-L-cysteine. CTP + D-4'-Phosphopantothenate + L-Cysteine <=> CMP + Diphosphate + (R)-4'-Phosphopantothenoyl-L-cysteine (R04231, EC 6.3.2.5). Catalysed by phosphopantothenoylcysteine decarboxylase / phosphopantothenate---cysteine ligase: coaBC (F0344_31195).
3. (R)-4'-Phosphopantothenoyl-L-cysteine <=> Pantetheine 4'-phosphate. (R)-4'-Phosphopantothenoyl-L-cysteine <=> Pantetheine 4'-phosphate + CO2 (R03269, EC 4.1.1.36). Catalysed by phosphopantothenoylcysteine decarboxylase / phosphopantothenate---cysteine ligase: coaBC.
4. Pantetheine 4'-phosphate <=> Dephospho-CoA. ATP + Pantetheine 4'-phosphate <=> Diphosphate + Dephospho-CoA (R03035, EC 2.7.7.3). Catalysed by pantetheine-phosphate adenylyltransferase: coaD (F0344_08920).
5. Dephospho-CoA <=> CoA. ATP + Dephospho-CoA <=> ADP + CoA (R00130, EC 2.7.1.24). Catalysed by dephospho-CoA kinase: F0344_28510.

Reaction sequence 31
1. Pimeloyl-[acyl-carrier protein] <=> 8-Amino-7-oxononanoate. Pimeloyl-[acyl-carrier protein] + L-Alanine <=> 8-Amino-7-oxononanoate + Acyl-carrier protein + CO2 (R10124, EC 2.3.1.47). Catalysed by 8-amino-7-oxononanoate synthase: F0344_32065.
2. New starting compound: Pimeloyl-CoA <=> 8-Amino-7-oxononanoate. Pimeloyl-CoA + L-Alanine <=> 8-Amino-7-oxononanoate + CoA + CO2 (R03210, EC 2.3.1.47). Catalysed by 8-amino-7-oxononanoate synthase: F0344_32065.
3. 8-Amino-7-oxononanoate <=> 7,8-Diaminononanoate. S-Adenosyl-L-methionine + 8-Amino-7-oxononanoate <=> S-Adenosyl-4-methylthio-2-oxobutanoate + 7,8-Diaminononanoate (R03231, EC 2.6.1.62). Catalysed by adenosylmethionine---8-amino-7-oxononanoate aminotransferase: F0344_32055.
4. 7,8-Diaminononanoate <=> Dethiobiotin. ATP + 7,8-Diaminononanoate + CO2 <=> ADP + Orthophosphate + Dethiobiotin (R03182, EC 6.3.3.3). Catalysed by dethiobiotin synthetase: bioD (F0344_32050).
5. Dethiobiotin <=> Biotin. Dethiobiotin + Sulfur donor + 2 S-Adenosyl-L-methionine + 2 e- + 2 H+ <=> Biotin + 2 L-Methionine + 2 5'-Deoxyadenosine (R01078, EC 2.8.1.6). Catalysed by biotin synthase: bioB (F0344_32060).

Reaction sequence 32 (genes listed for only part of it)
1. L-Lysine <=> Cadaverine. L-Lysine <=> Cadaverine + CO2 (R00462, EC 4.1.1.18). Catalysed by lysine decarboxylase: F0344_23440.
2. Cadaverine <=> N-Hydroxycadaverine. Cadaverine + FADH2 + Oxygen <=> N-Hydroxycadaverine + FAD + H2O (R13598, EC 1.14.13.-). Catalysed by putrescine/cadaverine/1,3-diaminopropane N-hydroxylase: F0344_23435, F0344_28395.
3. N-Hydroxycadaverine <=> N1-Hydroxy-N1-succinylcadaverine. N-Hydroxycadaverine + Succinyl-CoA <=> N1-Hydroxy-N1-succinylcadaverine + CoA (R13599, EC 2.3.1.-). Catalysed by hydroxycadaverine acyltransferase: F0344_23430.
4. N1-Hydroxy-N1-succinylcadaverine <=> Desferrioxamine G1. 3 N1-Hydroxy-N1-succinylcadaverine + ATP <=> Desferrioxamine G1 + Diphosphate + AMP + H2O (R13601, EC 6.3.2.-). Catalysed by desferrioxamine E synthetase: F0344_23425.
5. Desferrioxamine G1 <=> Desferrioxamine E. Desferrioxamine G1 + ATP <=> Desferrioxamine E + Diphosphate + AMP (R13602, EC 2.3.1.-). Catalysed by desferrioxamine E synthetase: F0344_23425.
6. From the product of step 2: N-Hydroxycadaverine <=> N-Hydroxy-N-acetylcadaverine. N-Hydroxycadaverine + Acetyl-CoA <=> N-Hydroxy-N-acetylcadaverine + CoA (R13600). Catalysed by hydroxycadaverine acyltransferase: F0344_23430.
7. N-Hydroxy-N-acetylcadaverine + N1-Hydroxy-N1-succinylcadaverine <=> Deferoxamine. Reaction R13603. No gene is listed for this step.

Reaction sequence 33
1. L-Glutamate <=> 4-Aminobutanoate. L-Glutamate <=> 4-Aminobutanoate + CO2 (R00261, EC 4.1.1.15). Catalysed by glutamate decarboxylase: F0344_20155.
2. 4-Aminobutanoate <=> Succinate semialdehyde. 4-Aminobutanoate + 2-Oxoglutarate <=> Succinate semialdehyde + L-Glutamate (R01648, EC 2.6.1.19). Catalysed by 4-aminobutyrate aminotransferase: F0344_04075; 4-aminobutyrate aminotransferase / (S)-3-amino-2-methylpropionate transaminase / 5-aminovalerate transaminase: gabT (F0344_08535).
3. Succinate semialdehyde <=> Succinate. Succinate semialdehyde + NAD+ + H2O <=> Succinate + NADH + H+ (R00713, EC 1.2.1.16). Catalysed by succinate-semialdehyde dehydrogenase / glutarate-semialdehyde dehydrogenase: F0344_13575, F0344_33520. Alternatively: Succinate semialdehyde + NADP+ + H2O <=> Succinate + NADPH + H+ (R00714, EC 1.2.1.16, 1.2.1.79). Catalysed by succinate-semialdehyde dehydrogenase / glutarate-semialdehyde dehydrogenase: F0344_13575, F0344_33520.

Reaction sequence 34
1. L-Methionine <=> S-Adenosyl-L-methionine. Orthophosphate + Diphosphate + S-Adenosyl-L-methionine <=> ATP + L-Methionine + H2O (R00177, EC 2.5.1.6). Catalysed by S-adenosylmethionine synthetase: F0344_16525, F0344_31200, F0344_34900.

The pathway described above: Metabolic pathways - Streptomyces finlayi
KEGG pathway sfiy01100
